KBase model GCF_000010185.1: Terpenoid backbone biosynthesis
Organism: Finegoldia magna ATCC 29328
10 reactions and 7 genes.
The model file names no subsystems; reactions are grouped by the subsystem or pathway that their identifiers have in BiGG, VMH, KEGG or MetaCyc, so a group may be only a fragment of its pathway.

1. Isopentenyl-diphosphate delta3-delta2-isomerase (rxn00830_c0), EC 5.3.3.2
   Isopentenyldiphosphate <=> DMAPP  (cytosol)
   Genes: FMG_RS06040

2. Dimethylallyl-diphosphate:isopentenyl-diphosphate (rxn01213_c0), EC 2.5.1.1
   Isopentenyldiphosphate + DMAPP => PPi + H+ + Geranyldiphosphate  (cytosol)
   Genes: FMG_RS04510

3. Geranyl-diphosphate:isopentenyl-diphosphate geranyltrans-transferase (rxn01466_c0), EC 2.5.1.10
   Isopentenyldiphosphate + Geranyldiphosphate => PPi + H+ + Farnesyldiphosphate  (cytosol)
   Genes: FMG_RS04510

4. trans,trans-Farnesyl-diphosphate:isopentenyl-diphosphate farnesyltranstransferase (rxn01486_c0), EC 2.5.1.29
   Isopentenyldiphosphate + Farnesyldiphosphate => PPi + H+ + Geranylgeranyl diphosphate  (cytosol)
   Genes: FMG_RS01900

5. Undecaprenyl diphosphate synthase (rxn09345_c0), EC 2.5.1.31
   8 Isopentenyldiphosphate + Farnesyldiphosphate <=> 8 PPi + 8 H+ + Bactoprenyl diphosphate  (cytosol)
   Genes: FMG_RS03940

6. 1-hydroxy-2-methyl-2-(E)-butenyl 4-diphosphate reductase (dmpp) (rxn08352_c0), EC 1.17.1.2
   NADH + H+ + 1-Hydroxy-2-methyl-2-butenyl 4-diphosphate => H2O + NAD + DMAPP  (cytosol)

7. 1-Deoxy-D-xylulose-5-phosphate isomeroreductase (rxn03958_c0), EC 1.1.1.267
   NADPH + H+ + 1-deoxy-D-xylulose5-phosphate => NADP + 2-C-methyl-D-erythritol4-phosphate  (cytosol)

8. CTP: 2-C-Methyl-D-erythritol 4-phosphate cytidylyltransferase (rxn03907_c0), EC 2.7.7.60
   CTP + 2-C-methyl-D-erythritol4-phosphate <=> PPi + 4--cytidine5-diphospho-2-C-methyl-D-erythritol  (cytosol)
   Genes: FMG_RS06475

9. ATP:4-(Cytidine 5'-diphospho)-2-C-methyl-D-erythritol 2-phosphotransferase (rxn03908_c0), EC 2.7.1.148
   ATP + 4--cytidine5-diphospho-2-C-methyl-D-erythritol <=> ADP + H+ + 2-phospho-4--cytidine5-diphospho-2-C-methyl-D-erythritol  (cytosol)
   Genes: FMG_RS02905

10. 2-Phospho-4-(cytidine 5'-diphospho)-2-C-methyl-D-erythritol CMP-lyase (cyclizing) (rxn03910_c0), EC 4.6.1.12
   2-phospho-4--cytidine5-diphospho-2-C-methyl-D-erythritol <=> CMP + 2-C-methyl-D-erythritol2-4-cyclodiphosphate  (cytosol)
   Genes: FMG_RS06470

Genes: FMG_RS01900, FMG_RS06040, FMG_RS06470, FMG_RS02905, FMG_RS06475, FMG_RS04510, FMG_RS03940